Path2Models BMID000000141427: Lipoic acid metabolism
Organism: Chlorobium tepidum (strain ATCC 49652 / DSM 12025 / TLS)
4 reactions and 3 genes.
The model assigns no subsystems; reactions are grouped by the KEGG pathway of their KEGG reaction, so a group may be only a fragment of its pathway. Arrows are two-way because the pipeline did not curate directions.

1. octanoyl-[acp]:sulfur sulfurtransferase, EC 2.8.1.8
   2 5'-deoxyadenosine + 2 L-methionine zwitterion + Lipoyl-[acp] <=> 2 S-adenosyl-L-methionine + 2 a sulfur acceptor + octanoyl-[acyl-carrier protein]  (intracellular)
   Genes: CT1078

2. protein N6-(octanoyl)lysine:sulfur sulfurtransferase, EC 2.8.1.8
   2 5'-deoxyadenosine + 2 L-methionine zwitterion + a [lipoyl-carrier protein] N6-lipoyl-L-lysine <=> 2 S-adenosyl-L-methionine + Protein N6-(octanoyl)lysine + 2 a sulfur acceptor  (intracellular)
   Genes: CT1078

3. R07771, EC 2.7.7.63
   AMP + a [lipoyl-carrier protein] N6-lipoyl-L-lysine <=> lipoyl-AMP(1-) + apoprotein  (intracellular)
   Genes: CT1342

4. ATP:lipoate adenylyltransferase, EC 2.7.7.63
   H(+) + lipoate + ATP <=> diphosphate(3-) + lipoyl-AMP(1-)  (intracellular)
   Genes: CT1342 or MetaCyc_GHN0_1380_MONOMER

Genes: CT1078, CT1342, MetaCyc_GHN0_1380_MONOMER